Folate metabolism in Pseudomonas fluorescens PfO 1
Subsystem of AGORA2 Pseudomonas fluorescens PfO 1, a genome-scale metabolic model of Pseudomonas fluorescens PfO 1, version 2.01. It holds 30 reactions and 30 genes.
Reactions are grouped by the subsystem they have in other AGORA2 strains.

1. 4-amino-4-deoxychorismate synthase, EC 2.6.1.85
   chorismate + L-glutamine => 4-amino-4-deoxychorismate + L-glutamate  (cytoplasm)
   Genes: 205922.5.1788_22.peg or 205922.5.5132_21.peg

2. 4-aminobenzoate synthase, EC 4.1.3.38
   4-amino-4-deoxychorismate => 4-Aminobenzoate + proton + Pyruvate  (cytoplasm)
   Genes: 205922.5.4152.peg

3. dihydropteroate synthase, EC 2.5.1.15
   2-Amino-4-hydroxy-6-hydroxymethyl-7,8-dihydropteridine + 4-Aminobenzoate => Dihydropteroate + Water  (cytoplasm)
   Genes: g.353.peg.5032

4. dihydrofolate synthase, EC 6.3.2.12
   ATP + Dihydropteroate + L-glutamate => ADP + 7,8-Dihydrofolate + proton + hydrogenphosphate  (cytoplasm)
   Genes: 205922.5.1935_11_19.peg

5. dihydrofolate reductase, EC 1.5.1.3
   7,8-Dihydrofolate + Nicotinamide adenine dinucleotide phosphate <=> Folate + Nicotinamide adenine dinucleotide phosphate - reduced  (cytoplasm)
   Genes: g.353.peg.5300 or g.353.peg.4982

6. Dihydrofolate Reductase, EC 1.5.1.3
   7,8-Dihydrofolate + proton + Nicotinamide adenine dinucleotide phosphate - reduced <=> Nicotinamide adenine dinucleotide phosphate + 5,6,7,8-Tetrahydrofolate  (cytoplasm)
   Genes: 205922.5.5379_12.peg

7. Folylpolyglutamate Synthetase, EC 6.3.2.17
   ATP + 4 L-glutamate + 5,6,7,8-Tetrahydrofolate => pentaglutamyl folate (THF) + ADP + 3 Water + proton + hydrogenphosphate  (cytoplasm)
   Genes: 205922.3.peg.2218

8. TetrahydrofolateL-glutamate gamma-ligase (ADP-forming), EC 6.3.2.17
   ATP + L-glutamate + 5,6,7,8-Tetrahydrofolate => ADP + proton + hydrogenphosphate + Tetrahydrofolyl-[Glu](2)  (cytoplasm)
   Genes: 205922.5.1935_11_19.peg

9. Glutamate formiminotransferase (EC 2.1.2.5) @ Glutamate formyltransferase
   5-Formiminotetrahydrofolate + L-glutamate <=> N-Formimidoyl-L-glutamate + proton + 5,6,7,8-Tetrahydrofolate  (cytoplasm)
   Genes: g.353.peg.3764

10. Glycine Cleavage System, EC 2.1.2.10
   Glycine + Nicotinamide adenine dinucleotide + 5,6,7,8-Tetrahydrofolate => Carbon dioxide + 5,10-Methylenetetrahydrofolate + Nicotinamide adenine dinucleotide - reduced + Ammonium  (cytoplasm)
   Genes: g.353.peg.726

11. methylenetetrahydrofolate reductase NADPH2, EC 1.5.1.20
   5-Methyltetrahydrofolate + Nicotinamide adenine dinucleotide phosphate <=> 2 proton + 5,10-Methylenetetrahydrofolate + Nicotinamide adenine dinucleotide phosphate - reduced  (cytoplasm)
   Genes: g.353.peg.4371

12. Methylenetetrahydrofolate Dehydrogenase (NADP), EC 1.5.1.5
   5,10-Methylenetetrahydrofolate + Nicotinamide adenine dinucleotide phosphate <=> 5,10-Methenyltetrahydrofolate + Nicotinamide adenine dinucleotide phosphate - reduced  (cytoplasm)
   Genes: g.353.peg.2838 and g.353.peg.2838

13. aminomethyltransferase
   5-formyltetrahydrofolate(2-) + proton <=> Water + 5,10-Methenyltetrahydrofolate  (cytoplasm)
   Genes: g.353.peg.726

14. Methenyltetrahydrofolate Cyclohydrolase, EC 3.5.4.9
   Water + 5,10-Methenyltetrahydrofolate <=> 10-Formyltetrahydrofolate + proton  (cytoplasm)
   Genes: (g.353.peg.2838 and g.353.peg.2838) or g.353.peg.2390

15. Folylpolyglutamate Synthetase (10Fthf), EC 6.3.2.17
   10-Formyltetrahydrofolate + ATP + 4 L-glutamate => 10-formyltetrahydrofolate-[Glu](5) + ADP + 3 Water + proton + hydrogenphosphate  (cytoplasm)
   Genes: g.353.peg.1155 and g.353.peg.1155

16. formyltetrahydrofolate deformylase, EC 3.5.1.10
   10-Formyltetrahydrofolate + Water => Formate + proton + 5,6,7,8-Tetrahydrofolate  (cytoplasm)
   Genes: g.353.peg.4069 or g.353.peg.3049

17. dihydropteroate synthase, EC 2.5.1.15
   4-Aminobenzoate + 6-hydroxymethyl-dihydropterin pyrophosphate => Dihydropteroate + Diphosphate  (cytoplasm)
   Genes: 205922.3.peg.830

18. dihydropteroate synthase, EC 2.5.1.15
   2-Amino-4-hydroxy-6-hydroxymethyl-7,8-dihydropteridine diphosphate + 4-Aminobenzoate => Dihydropteroate + Diphosphate  (cytoplasm)
   Genes: 205922.5.784.peg

19. Meso-diaminopimelate D-dehydrogenase, EC 1.4.1.16
   meso-2,6-Diaminoheptanedioate + Water + Nicotinamide adenine dinucleotide phosphate <=> proton + L-2-Amino-6-oxopimelate + Nicotinamide adenine dinucleotide phosphate - reduced + Ammonium  (cytoplasm)
   Genes: 205922.5.5519.peg

20. Dihydroneopterin triphosphate pyrophosphatase, EC 3.6.1.-
   7,8-dihydroneopterin 3-triphosphate(4-) + Water => Dihydroneopterin monophosphate + proton + Diphosphate  (cytoplasm)

21. Dihydroneopterin monophosphate dephosphorylase, EC 3.6.1.-
   Dihydroneopterin monophosphate + Water => Dihydroneopterin + hydrogenphosphate  (cytoplasm)

22. dihydroneopterin aldolase, EC 4.1.2.25
   Dihydroneopterin => 2-Amino-4-hydroxy-6-hydroxymethyl-7,8-dihydropteridine + glycolaldehyde  (cytoplasm)
   Genes: 205922.5.5161_7.peg

23. 2-amino-4-hydroxy-6-hydroxymethyldihydropteridine diphosphokinase, EC 2.7.6.3
   2-Amino-4-hydroxy-6-hydroxymethyl-7,8-dihydropteridine + ATP => 2-Amino-4-hydroxy-6-hydroxymethyl-7,8-dihydropteridine diphosphate + AMP + proton  (cytoplasm)
   Genes: 205922.5.4820.peg or 205922.5.5160.peg

24. dihydroneopterin aldolase, EC 4.1.2.25
   Dihydroneopterin => 6-hydroxymethyl dihydropterin + glycolaldehyde  (cytoplasm)
   Genes: 205922.3.peg.4268

25. 6-hydroxymethyl-dihydropterin pyrophosphokinase, EC 2.7.6.3
   6-hydroxymethyl dihydropterin + ATP => 6-hydroxymethyl-dihydropterin pyrophosphate + AMP + proton  (cytoplasm)
   Genes: 205922.3.peg.4267 or 205922.3.peg.4740

26. 5-Formethyltetrahydrofolate Cyclo-Ligase, EC 6.3.3.2
   5-formyltetrahydrofolate(2-) + ATP => ADP + 5,10-Methenyltetrahydrofolate + hydrogenphosphate  (cytoplasm)
   Genes: g.353.peg.5695

27. GTP 7, 8-8, 9-Dihydrolase, EC 3.5.4.16
   GTP + Water => Formamidopyrimidine nucleoside triphosphate  (cytoplasm)
   Genes: g.353.peg.913 or g.353.peg.5458 or g.353.peg.4488

28. Formamidopyrimidine Nucleoside Triphosphate 7, 8-8, 9-Dihydrolase, EC 3.5.4.16
   Formamidopyrimidine nucleoside triphosphate + Water => 2,5-Diaminopyrimidine nucleoside triphosphate + Formate + proton  (cytoplasm)
   Genes: g.353.peg.913 or g.353.peg.5458 or g.353.peg.4488

29. GTP 7, 8-8, 9-Dihydrolase, EC 3.5.4.16
   2,5-Diaminopyrimidine nucleoside triphosphate => 2,5-Diamino-6-(5-triphosphoryl-3,4-trihydroxy-2-oxopentyl)- amino-4-oxopyrimidine  (cytoplasm)
   Genes: g.353.peg.913 or g.353.peg.5458 or g.353.peg.4488

30. 2-Amino-4-Hydroxy-6- (Erythro-1, 2, 3-Trihydroxypropyl) Dihydropteridine Triphosphate 7, 8-8, 9-Dihydrolase, EC 3.5.4.16
   7,8-dihydroneopterin 3-triphosphate(4-) + Water => 2,5-Diamino-6-(5-triphosphoryl-3,4-trihydroxy-2-oxopentyl)- amino-4-oxopyrimidine  (cytoplasm)
   Genes: g.353.peg.5458 or g.353.peg.913 or g.353.peg.4488

Genes: 205922.5.4152.peg, 205922.5.1788_22.peg, 205922.5.5132_21.peg, 205922.5.5519.peg, g.353.peg.5300, g.353.peg.4982, 205922.5.5379_12.peg, 205922.5.1935_11_19.peg, 205922.5.5161_7.peg, 205922.3.peg.4268, g.353.peg.5032, 205922.3.peg.830, 205922.5.784.peg, g.353.peg.726, 205922.3.peg.2218, g.353.peg.1155, g.353.peg.5695, g.353.peg.4069, g.353.peg.3049, g.353.peg.3764, 205922.5.4820.peg, 205922.5.5160.peg, 205922.3.peg.4267, 205922.3.peg.4740, g.353.peg.4371, g.353.peg.2838, g.353.peg.2390, g.353.peg.913, g.353.peg.5458, g.353.peg.4488